One subsystem of C_difficile_630 (cumbof/muODE), a genome-scale metabolic model of an organism or community that the file does not name: 7 reactions and 2 genes.

1. D-glucose aldose-ketose-isomerase, EC 5.3.1.5
   D-Glucose <=> D-Fructose  (cytosol)
   Genes: NC_009089_1_3175

2. D-glucose aldose-ketose-isomerase, EC 5.3.1.5
   beta-D-Glucose <=> D-Fructose  (cytosol)
   Genes: NC_009089_1_3175

3. alpha-D-Glucose aldose-ketose-isomerase, EC 5.3.1.5
   ALPHA-D-GLUCOSE <=> D-Fructose  (cytosol)
   Genes: NC_009089_1_3175

4. D-xylose aldose-ketose-isomerase, EC 5.3.1.5
   Xylose <=> D-Lyxulose  (cytosol)
   Genes: NC_009089_1_3175

5. ATP:D-xylulose 5-phosphotransferase, EC 2.7.1.17
   ATP + D-Lyxulose => H+ + ADP + D-Xylulose5-phosphate  (cytosol)
   Genes: NC_009089_1_3176

6. D-xylose aldose-ketose-isomerase, EC 5.3.1.5
   alpha-D-Xylose <=> D-Lyxulose  (cytosol)
   Genes: NC_009089_1_3175

7. D-xylose aldose-ketose-isomerase, EC 5.3.1.5
   beta-D-Xylose <=> D-Lyxulose  (cytosol)
   Genes: NC_009089_1_3175

Genes: NC_009089_1_3175, NC_009089_1_3176

Subsystem: D-xylose degradation I